CoA synthesis in Staphylococcus aureus M0571
Subsystem of AGORA2 Staphylococcus aureus M0571, a genome-scale metabolic model of Staphylococcus aureus M0571, version 2.01. It holds 11 reactions and 10 genes.

reaction | equation | compartment | EC | gene rule | PMID
ACPS1: acyl-carrier protein synthase | apoprotein + CoA → acyl carrier protein + H+ + adenosine 3,5-bismonophosphate(4-) | cytosol | 2.7.8.7 | UIK_RS06205 | -
MOHMT: 3-methyl-2-oxobutanoate hydroxymethyltransferase | 3-methyl-2-oxobutanoate + H2O + 5,10-Methylenetetrahydrofolate → 2-Dehydropantoate + 5,6,7,8-Tetrahydrofolate | cytosol | 2.1.2.11 | 1158536.3.917.peg | -
DPR: 2-dehydropantoate 2-reductase | 2-Dehydropantoate + H+ + NADPH → NADP+ + (R)-Pantoate | cytosol | 1.1.1.169 | 1158536.3.762.peg or 1158536.3.918.peg | -
PANTS: pantothenate synthase | beta-alanine + ATP + (R)-Pantoate → AMP + H+ + (R)-Pantothenate + Diphosphate | cytosol | 6.3.2.1 | 1158536.3.916.peg | -
PNTK: Pantothenate Kinase | ATP + (R)-Pantothenate → D-4-Phosphopantothenate + ADP + H+ | cytosol | 2.7.1.33 | 1158536.3.454_8.peg | -
PPNCL3: Phosphopantothenate-Cysteine Ligase | D-4-Phosphopantothenate + ATP + L-cysteine → N-((R)-4-Phosphopantothenoyl)-L-cysteine + AMP + H+ + Diphosphate | cytosol | 6.3.2.-, 6.3.2.5 | UIK_RS15105 | -
PPCDC: Phosphopantothenoylcysteine Decarboxylase | N-((R)-4-Phosphopantothenoyl)-L-cysteine + H+ → CO2 + Pantetheine 4-phosphate | cytosol | 4.1.1.36 | 1158536.3.2175.peg | -
PTPAT: Phosphopantetheine Adenylyltransferase (Ec 2.7.7.3) | ATP + H+ + Pantetheine 4-phosphate → Dephospho-CoA + Diphosphate | cytosol | - | 1158536.3.2084_15.peg | -
DPCOAK: Dephospho Coenzyme A Kinase | ATP + Dephospho-CoA → ADP + CoA + H+ | cytosol | 2.7.1.24 | 1158536.3.33_12.peg | -
r0578: ATP:Pantothenate 4-Phosphotransferase | ATP + pantetheine ⇌ ADP + H+ + Pantetheine 4-phosphate | cytosol | 2.7.1.33 | 1158536.3.454_8.peg | -
r0671: (R)-4-Phosphopantothenate:L-Cysteine Ligase Ec:6.3.2.5 | D-4-Phosphopantothenate + CTP + L-cysteine → N-((R)-4-Phosphopantothenoyl)-L-cysteine + CMP + H+ + Diphosphate | cytosol | 6.3.2.5 | 1158536.3.2175.peg | -